One subsystem of SRR9219960.asm1 (Gibbons-Lab/2021_microbiome_course_data), a genome-scale metabolic model of an organism or community that the file does not name: 4 reactions and 2 genes.
The model file names no subsystems; reactions are grouped by the subsystem or pathway that their identifiers have in BiGG, VMH, KEGG or MetaCyc, so a group may be only a fragment of its pathway.

1. Dihydrofolate reductase (NAD+), EC 1.5.1.3
   7,8-Dihydrofolate + H+ + NADH → NAD+ + 5,6,7,8-Tetrahydrofolate  (cytosol)
   Genes: k141_19_64

2. Glycine cleavage complex, EC 2.1.2.10
   S Aminomethyldihydrolipoylprotein CH6NS2X + 5,6,7,8-Tetrahydrofolate → Dihydrolipolprotein H2S2X + 5,10-Methylenetetrahydrofolate + Ammonium  (cytosol)

3. MRF
   Reduced ferredoxin + 3 H+ + 5,10-Methylenetetrahydrofolate → 5-Methyltetrahydrofolate + Oxidized ferredoxin  (cytosol)

4. FGFT_1
   N1-(5-Phospho-D-ribosyl)glycinamide + H2O + 5,10-Methenyltetrahydrofolate → N2-Formyl-N1-(5-phospho-D-ribosyl)glycinamide + 2 H+ + 5,6,7,8-Tetrahydrofolate  (cytosol)
   Genes: k141_178_64

Subsystem: One carbon pool by folate